E. coli iJR904 (bioasp/meneco-pp): Oxidative Phosphorylation
Organism: an organism or community that the file does not name
34 reactions.
The model file names no subsystems; reactions are grouped by the subsystem or pathway that their identifiers have in BiGG, VMH, KEGG or MetaCyc, so a group may be only a fragment of its pathway.

- ADP C10H12N5O10P2 [cytosol] + 4 H+ [extraorganism] + Phosphate [cytosol] ⇌ ATP C10H12N5O13P3 [cytosol] + 3 H+ [cytosol] + H2O [cytosol]. ATP synthase (four protons for one ATP) (EC 3.6.3.14), no gene assigned.
- Gamma-butyrobetainyl-CoA + L-Carnitine ⇌ Gamma-butyrobetaine + L-Carnitinyl-CoA in the cytosol. Gamma-butyrobetainyl-CoA: carnitine CoA transferase (EC 2.8.3.21), no gene assigned.
- L-Carnitinyl-CoA ⇌ H2O + Crotonobetainyl-CoA in the cytosol. Carnityl-CoA dehydratse (EC 4.2.1.149), no gene assigned.
- 2 H+ [cytosol] + 0.5 O2 [cytosol] + Ubiquinol-8 [cytosol] → 2 H+ [extraorganism] + H2O [cytosol] + Ubiquinone-8 [cytosol]. Cytochrome oxidase bd (ubiquinol-8: 2 protons), no gene assigned.
- 2.5 H+ [cytosol] + 0.5 O2 [cytosol] + Ubiquinol-8 [cytosol] → 2.5 H+ [extraorganism] + H2O [cytosol] + Ubiquinone-8 [cytosol]. Cytochrome oxidase bo3 (ubiquinol-8: 2.5 protons), no gene assigned.
- Formate [cytosol] + 3 H+ [cytosol] + Ubiquinone-8 [cytosol] → CO2 [cytosol] + 2 H+ [extraorganism] + Ubiquinol-8 [cytosol]. Formate dehydrogenase (quinone-8: 2 protons) (EC 1.2.2.1), no gene assigned.
- Glycerol 3-phosphate + Ubiquinone-8 → Dihydroxyacetone phosphate + Ubiquinol-8 in the cytosol. Glycerol-3-phosphate dehydrogenase (ubiquinone-8), no gene assigned.
- glc-D [extraorganism] + H2O [extraorganism] + Ubiquinone-8 [cytosol] → H+ [extraorganism] + D-Gluconate [extraorganism] + Ubiquinol-8 [cytosol]. Glucose dehydrogenase (ubiquinone-8 as acceptor), no gene assigned.
- Hydrogen [cytosol] + 2 H+ [cytosol] + Ubiquinone-8 [cytosol] → 2 H+ [extraorganism] + Ubiquinol-8 [cytosol]. Hydrogenase (ubiquinone-8: 2 protons), no gene assigned.
- lac-L + Ubiquinone-8 → Pyruvate + Ubiquinol-8 in the cytosol. L-Lactate dehydrogenase (ubiquinone) (EC 1.1.2.3), no gene assigned.
- H2O + Pyruvate + Ubiquinone-8 → CO2 + Acetate + Ubiquinol-8 in the cytosol. Pyruvate oxidase, no gene assigned.
- H+ + NADH + Ubiquinone-8 → NAD+ + Ubiquinol-8 in the cytosol. NADH dehydrogenase (ubiquinone-8 ), no gene assigned.
- NAD+ + NADPH → NADP+ + NADH in the cytosol. NAD transhydrogenase (EC 1.6.1.1, 1.6.1.2, 1.6.1.3), no gene assigned.
- FADH2 + Ubiquinone-8 ⇌ FAD + Ubiquinol-8 in the cytosol. Succinate dehyrdogenase, no gene assigned.
- 2 H+ [extraorganism] + NADH [cytosol] + NADP+ [cytosol] → 2 H+ [cytosol] + NADPH [cytosol] + NAD+ [cytosol]. NAD(P) transhydrogenase (EC 1.6.1.1), no gene assigned.
- H+ + NADPH + Oxidized thioredoxin → NADP+ + Reduced thioredoxin in the cytosol. Thioredoxin reductase (NADPH) (EC 1.6.4.5, 1.8.1.9), no gene assigned.
- Dimethyl sulfoxide + Menaquinol 8 → Dimethyl sulfide + Menaquinone 8 + H2O in the cytosol. Dimethyl sulfoxide reductase (Menaquinol 8), no gene assigned.
- Formate [cytosol] + 3 H+ [cytosol] + Menaquinone 8 [cytosol] → CO2 [cytosol] + 2 H+ [extraorganism] + Menaquinol 8 [cytosol]. Formate Dehydrogenase (menaquinone-8: 2 protons) (EC 1.2.2.1), no gene assigned.
- Dimethyl sulfoxide [extraorganism] + Menaquinol 8 [cytosol] → Menaquinone 8 [cytosol] + Dimethyl sulfide [extraorganism] + H2O [extraorganism]. Dimethyl sulfoxide reductase (Menaquinol 8), no gene assigned.
- Glycerol 3-phosphate + Menaquinone 8 → Menaquinol 8 + Dihydroxyacetone phosphate in the cytosol. Glycerol-3-phosphate dehydrogenase (menaquinone-8), no gene assigned.
- 2 H+ [cytosol] + Menaquinol 8 [cytosol] + Nitrate [cytosol] → Nitrite [cytosol] + 2 H+ [extraorganism] + Menaquinone 8 [cytosol] + H2O [cytosol]. Nitrate reductase (Menaquinol-8), no gene assigned.
- lac-L + Menaquinone 8 → Pyruvate + Menaquinol 8 in the cytosol. L-Lactate dehydrogenase (menaquinone) (EC 1.1.2.3), no gene assigned.
- H+ + Menaquinol 8 + Trimethylamine N-oxide → Menaquinone 8 + H2O + Trimethylamine in the cytosol. Trimethylamine N-oxide reductase (menaquinol 8), no gene assigned.
- H+ + Menaquinone 8 + NADH → Menaquinol 8 + NAD+ in the cytosol. NADH dehydrogenase (menaquinone-8 & 0 protons), no gene assigned.
- H+ [extraorganism] + Menaquinol 8 [cytosol] + Trimethylamine N-oxide [extraorganism] → Trimethylamine [extraorganism] + Menaquinone 8 [cytosol] + H2O [extraorganism]. Trimethylamine N-oxide reductase (menaquinol 8), no gene assigned.
- 5 H+ + 3 NADH + Nitrite → 2 H2O + Ammonium + 3 NAD+ in the cytosol. Nitrite Reductase (NADH) (EC 1.7.1.15, 1.7.1.4), no gene assigned.
- 2-Demethylmenaquinol 8 + Dimethyl sulfoxide → Dimethyl sulfide + H2O + 2-Demethylmenaquinone 8 in the cytosol. Dimethyl sulfoxide reductase (Demethylmenaquinol 8), no gene assigned.
- 2-Demethylmenaquinone 8 + Glycerol 3-phosphate → 2-Demethylmenaquinol 8 + Dihydroxyacetone phosphate in the cytosol. Glycerol-3-phosphate dehydrogenase (demethylmenaquinone-8) (EC 1.1.99.5), no gene assigned.
- 2-Demethylmenaquinol 8 [cytosol] + Dimethyl sulfoxide [extraorganism] → Dimethyl sulfide [extraorganism] + 2-Demethylmenaquinone 8 [cytosol] + H2O [extraorganism]. Dimethyl sulfoxide reductase (Demethylmenaquinol 8), no gene assigned.
- 2-Demethylmenaquinone 8 [cytosol] + Hydrogen [cytosol] + 2 H+ [cytosol] → 2-Demethylmenaquinol 8 [cytosol] + 2 H+ [extraorganism]. Hydrogenase (Demethylmenaquinone-8: 2 protons) (EC 1.18.99.1), no gene assigned.
- 2-Demethylmenaquinol 8 + H+ + Trimethylamine N-oxide → H2O + Trimethylamine + 2-Demethylmenaquinone 8 in the cytosol. Trimethylamine N-oxide reductase (demethylmenaquinol 8), no gene assigned.
- 2-Demethylmenaquinone 8 [cytosol] + 3.8 H+ [cytosol] + NADH [cytosol] → 2-Demethylmenaquinol 8 [cytosol] + 2.8 H+ [extraorganism] + NAD+ [cytosol]. NADH dehydrogenase (demethylmenaquinone-8 & 2.8 protons) (EC 1.6.5.3), no gene assigned.
- 2-Demethylmenaquinol 8 [cytosol] + H+ [extraorganism] + Trimethylamine N-oxide [extraorganism] → Trimethylamine [extraorganism] + 2-Demethylmenaquinone 8 [cytosol] + H2O [extraorganism]. Trimethylamine N-oxide reductase (demethylmenaquinol 8), no gene assigned.
- 2-Demethylmenaquinone 8 + H+ + NADH → 2-Demethylmenaquinol 8 + NAD+ in the cytosol. NADH dehydrogenase (demethylmenaquinone-8 & 0 protons), no gene assigned.